mba_model (PhysiCelldFBA/dfba_sbml_models): Valine Leucine and Isoleucine Metabolism
Organism: an organism or community that the file does not name
24 reactions and 25 genes.

1. acetolactate synthase (ACLS), EC 2.2.1.6
   H + 2 Pyruvate -> S-2-Acetolactate + CO2  (cytoplasm)
   Genes: (Mbar_A0210 or Mbar_A0219) and (Mbar_A0218 or Mbar_A0428 or Mbar_A0438 or Mbar_A2541)

2. ketol acid reductoisomerase 2 3 dihydroxy 3 methylbutanoate (KARA1), EC 1.1.1.383, 1.1.1.86
   R-2-3-Dihydroxy-3-methylbutanoate + Nicotinamide-adenine-dinucleotide-phosphate <-> S-2-Acetolactate + H + Nicotinamide-adenine-dinucleotide-phosphate--reduced  (cytoplasm)
   Genes: Mbar_A0220

3. (R)-2,3-Dihydroxy-3-methylbutanoate:NADP+ oxidoreductase (2H3MOAOX)
   R-2-3-Dihydroxy-3-methylbutanoate + Nicotinamide-adenine-dinucleotide-phosphate <-> H + Nicotinamide-adenine-dinucleotide-phosphate--reduced + 3-Hydroxy-3-methyl-2-oxobutanoic acid  (cytoplasm)
   Genes: Mbar_A0220

4. (R)-2,3-Dihydroxy-3-methylpentanoate:NADP+ oxidoreductase (3H3MOPOX)
   R-2-3-Dihydroxy-3-methylpentanoate + Nicotinamide-adenine-dinucleotide-phosphate <-> H + Nicotinamide-adenine-dinucleotide-phosphate--reduced + (R)-3-Hydroxy-3-methyl-2-oxopentanoate  (cytoplasm)
   Genes: Mbar_A0220

5. (S)-2-Aceto-2-hydroxybutanoate:NADP+ oxidoreductase (isomerizing) (3H3MOPI)
   (R)-3-Hydroxy-3-methyl-2-oxopentanoate <-> S-2-Aceto-2-hydroxybutanoate  (cytoplasm)
   Genes: Mbar_A0220

6. (S)-2-Aceto-2-hydroxybutanoate pyruvate-lyase (carboxylating) (2OBUTHE2THPPTRX)
   2-Oxobutanoate + 2-Hydroxyethyl-ThPP <-> S-2-Aceto-2-hydroxybutanoate + Thiamine-diphosphate  (cytoplasm)
   Genes: (Mbar_A0218 or Mbar_A0428 or Mbar_A0438 or Mbar_A2541) and (Mbar_A0210 or Mbar_A0219)

7. pyruvate:thiamin diphosphate acetaldehydetransferase (PYRTHMPPTRX)
   H + Pyruvate + Thiamine-diphosphate -> CO2 + 2-Hydroxyethyl-ThPP  (cytoplasm)
   Genes: Mbar_A0219 and (Mbar_A0218 or Mbar_A0428 or Mbar_A2541)

8. 2-Acetolactate pyruvate-lyase (carboxylating) (ALACCBX)
   Pyruvate + 2-Hydroxyethyl-ThPP -> S-2-Acetolactate + Thiamine-diphosphate  (cytoplasm)
   Genes: (Mbar_A0428 or Mbar_A0438 or Mbar_A2541) and (Mbar_A0210 or Mbar_A0219)

9. dihydroxy acid dehydratase 2 3 dihydroxy 3 methylbutanoate (DHAD1), EC 4.2.1.9
   R-2-3-Dihydroxy-3-methylbutanoate -> 3-Methyl-2-oxobutanoate + H2O  (cytoplasm)
   Genes: Mbar_A2069 or Mbar_A2284

10. 2 isopropylmalate synthase (IPPS), EC 2.3.3.13
   3-Methyl-2-oxobutanoate + Acetyl-CoA + H2O -> 3-Carboxy-3-hydroxy-4-methylpentanoate + Coenzyme-A + H  (cytoplasm)
   Genes: Mbar_A0942 or Mbar_A2192 or Mbar_A0624

11. 2 isopropylmalate hydratase (IPPMIb), EC 4.2.1.33
   2-Isopropylmaleate + H2O <-> 3-Carboxy-3-hydroxy-4-methylpentanoate  (cytoplasm)
   Genes: (Mbar_A0244 or Mbar_A1338 or Mbar_A2270) and (Mbar_A1961 or Mbar_A2167)

12. (R)-2-Methylmalate synthetase (R2MMALSYN)
   Acetyl-CoA + H2O + Pyruvate <-> Coenzyme-A + H + (R)-2-Methylmalate;  (cytoplasm)
   Genes: Mbar_A0217

13. valine transaminase (VALTA), EC 2.6.1.42, 2.6.1.6
   2-Oxoglutarate + L-Valine <-> 3-Methyl-2-oxobutanoate + L-Glutamate  (cytoplasm)
   Genes: Mbar_A0576

14. isoleucine transaminase (ILETA), EC 2.6.1.42
   2-Oxoglutarate + L-Isoleucine <-> S-3-Methyl-2-oxopentanoate + L-Glutamate  (cytoplasm)
   Genes: Mbar_A0576

15. leucine transaminase (LEUTA), EC 2.6.1.42, 2.6.1.6, 2.6.1.67
   2-Oxoglutarate + L-Leucine <-> 4-Methyl-2-oxopentanoate + L-Glutamate  (cytoplasm)
   Genes: Mbar_A0576

16. Dihydroxy acid dehydratase 2 3 dihydroxy 3 methylpentanoate (DHAD2), EC 4.2.1.9
   R-2-3-Dihydroxy-3-methylpentanoate -> S-3-Methyl-2-oxopentanoate + H2O  (cytoplasm)
   Genes: Mbar_A2069 or Mbar_A2284

17. Isoleucyl tRNA synthetase (ILETRS), EC 6.1.1.5
   ATP + L-Isoleucine + tRNA-Ile -> AMP + L-Isoleucyl-tRNA-Ile + Diphosphate  (cytoplasm)
   Genes: Mbar_A3613

18. 3 isopropylmalate dehydrogenase (IPMD), EC 1.1.1.85
   3-Carboxy-2-hydroxy-4-methylpentanoate + Nicotinamide-adenine-dinucleotide -> 3-Carboxy-4-methyl-2-oxopentanoate + H + Nicotinamide-adenine-dinucleotide--reduced  (cytoplasm)
   Genes: Mbar_A1339

19. 2 Oxo 4 methyl 3 carboxypentanoate decarboxylation (OMCDC), EC 1.1.1.85
   3-Carboxy-4-methyl-2-oxopentanoate + H -> 4-Methyl-2-oxopentanoate + CO2  (cytoplasm)

20. (S)-Methylmalonate semialdehyde:NAD+ oxidoreductase (2MOPRED)
   H2O + Nicotinamide-adenine-dinucleotide + (S)-Methylmalonate semialdehyde <-> 2 H + Nicotinamide-adenine-dinucleotide--reduced + Methylmalonate  (cytoplasm)
   Genes: Mbar_A2387

21. 3-Hydroxy-2-methylpropanoate:NAD+ oxidoreductase (HIBD)
   Nicotinamide-adenine-dinucleotide + 3-Hydroxy-2-methylpropanoate <-> H + Nicotinamide-adenine-dinucleotide--reduced + (S)-Methylmalonate semialdehyde  (cytoplasm)
   Genes: Mbar_A2468

22. 3 isopropylmalate dehydratase (IPPMIa), EC 4.2.1.33
   3-Carboxy-2-hydroxy-4-methylpentanoate <-> 2-Isopropylmaleate + H2O  (cytoplasm)
   Genes: (Mbar_A0244 or Mbar_A1338 or Mbar_A2270) and (Mbar_A1961 or Mbar_A2167)

23. Leucyl tRNA synthetase (LEUTRS), EC 6.1.1.4
   ATP + L-Leucine + tRNA-Leu -> AMP + L-Leucyl-tRNA-Leu + Diphosphate  (cytoplasm)
   Genes: Mbar_A2048

24. Valyl tRNA synthetase (VALTRS), EC 6.1.1.9
   ATP + tRNA-Val + L-Valine -> AMP + Diphosphate + L-Valyl-tRNA-Val  (cytoplasm)
   Genes: Mbar_A1976